# Cardiolipin Biosynthesis CL(15:0/15:1(11Z)/18:1(11Z)/22:1(11Z)) (PW011581)

Organism: Saccharomyces cerevisiae S288C
Source: YMDB

## Proteins
Probable 1-acyl-sn-glycerol-3-phosphate acyltransferase (SLC1, YDL052C, P33333); Glycerol-3-phosphate O-acyltransferase 1 (GPT1, YBL011W, P32784); Glycerol-3-phosphate O-acyltransferase 2 (GPT2, YKR067W, P36148); Lysophospholipid acyltransferase (ALE1, YOR175C, Q08548); CDP-diacylglycerol--glycerol-3-phosphate 3-phosphatidyltransferase (PGS1, YCL004W, P25578); Phosphatidate cytidylyltransferase (CDS1, YBR029C, P38221); Cardiolipin synthase (CRD1, YDL142C, Q07560); Lipase 5 (TGL5, YOR081C, Q12043); Lipase 4 (TGL4, YKR089C, P36165); Phosphatidylglycerophosphatase GEP4, mitochondrial (GEP4, YHR100C, P38812); Taz1p (N1NWI7); Cld1p (N1P9W4); Mitochondrial distribution and morphology protein 35 (MDM35, YKL053C-A, O60200); Mitochondrial distribution and morphology protein 10 (MDM10, YAL010C, P18409); Maintenance of mitochondrial morphology protein 1 (MMM1, YLL006W, P41800); Mitochondrial distribution and morphology protein 34 (MDM34, YGL219C, P53083); Phosphatidate cytidylyltransferase, mitochondrial (TAM41, YGR046W, P53230); Protein UPS1, mitochondrial (UPS1, YLR193C, Q05776); Lysophosphatidic acid:oleoyl-CoA acyltransferase 1 (LOA1, YPR139C, Q06508); Mitochondrial distribution and morphology protein 12 (MDM12, YOL009C, Q92328)

## Metabolites
Coenzyme A; Glycerol 3-phosphate; Pyrophosphate; LPA(16:0/0:0); Cytidine triphosphate; Palmityl-CoA; Dihydroxyacetone phosphate; Cytidine monophosphate; NADPH; NADP; hexadec-2-enoyl-CoA; palmitoyl-CoA; hydron; water; phosphate; PA(16:0/16:1(9Z)); CL(15:0/15:1(11Z)/18:1(11Z)/22:1(11Z)); 1-MLCL(0:0/16:0/16:0/16:0); 2-MLCL(16:0/16:0/16:0/0:0); CDP-DG(15:0/15:1(11Z)); CDP-DG(16:0/16:0); PA(15:0/15:1(11Z)); PGP(15:0/15:1(11Z)); PG(15:0/15:1(11Z)); Glycerone phosphate

## Reactions of these enzymes among the pathway's metabolites
1. PA(15:0/15:1(11Z)) + Hydrogen Ion + Cytidine triphosphate => Pyrophosphate + CDP-DG(15:0/15:1(11Z)); enzyme: Phosphatidate cytidylyltransferase (CDS1), Phosphatidate cytidylyltransferase, mitochondrial (TAM41)
2. CDP-DG(15:0/15:1(11Z)) + Glycerol 3-phosphate => PGP(15:0/15:1(11Z)) + Hydrogen Ion + Cytidine monophosphate; enzyme: CDP-diacylglycerol--glycerol-3-phosphate 3-phosphatidyltransferase (PGS1)
3. PGP(15:0/15:1(11Z)) + Water => Phosphate + PG(15:0/15:1(11Z)); enzyme: Phosphatidylglycerophosphatase GEP4, mitochondrial (GEP4)
4. PG(15:0/15:1(11Z)) + CDP-DG(16:0/16:0) => Cytidine monophosphate + Hydrogen Ion + CL(15:0/15:1(11Z)/18:1(11Z)/22:1(11Z)); enzyme: Cardiolipin synthase (CRD1)
5. CL(15:0/15:1(11Z)/18:1(11Z)/22:1(11Z)) => 1-MLCL(0:0/16:0/16:0/16:0); enzyme: Cld1p (N1P9W4)
6. 2-MLCL(16:0/16:0/16:0/0:0) => CL(15:0/15:1(11Z)/18:1(11Z)/22:1(11Z)); enzyme: Taz1p (N1NWI7)